A KEGG organism pathway
Organism: Burkholderia cenocepacia HI2424 (Prokaryotes > Bacteria > Betaproteobacteria > Burkholderia)
Derived from the reference map by orthology, which does not show that the pathway is active here.

[Reaction sequence 1 (genes listed for only part of it)]
(1) 5-Phospho-alpha-D-ribose 1-diphosphate <=> 1-(5-Phospho-D-ribosyl)-ATP. 1-(5-Phospho-D-ribosyl)-ATP + Diphosphate <=> ATP + 5-Phospho-alpha-D-ribose 1-diphosphate (R01071, EC 2.4.2.17). Catalysed by ATP phosphoribosyltransferase: Bcen2424_0424; ATP phosphoribosyltransferase regulatory subunit: Bcen2424_1802.
(2) 1-(5-Phospho-D-ribosyl)-ATP => Phosphoribosyl-AMP. 1-(5-Phospho-D-ribosyl)-ATP + H2O <=> Phosphoribosyl-AMP + Diphosphate (R04035, EC 3.6.1.31). Catalysed by phosphoribosyl-ATP pyrophosphohydrolase: Bcen2424_0433.
(3) Phosphoribosyl-AMP => 5-(5-Phospho-D-ribosylaminoformimino)-1-(5-phosphoribosyl)-imidazole-4-carboxamide. Phosphoribosyl-AMP + H2O <=> 5-(5-Phospho-D-ribosylaminoformimino)-1-(5-phosphoribosyl)-imidazole-4-carboxamide (R04037, EC 3.5.4.19). Catalysed by phosphoribosyl-AMP cyclohydrolase: Bcen2424_0432.
(4) 5-(5-Phospho-D-ribosylaminoformimino)-1-(5-phosphoribosyl)-imidazole-4-carboxamide <=> N-(5'-Phospho-D-1'-ribulosylformimino)-5-amino-1-(5''-phospho-D-ribosyl)-4-imidazolecarboxamide (R04640, EC 5.3.1.16). Catalysed by phosphoribosylformimino-5-aminoimidazole carboxamide ribotide isomerase: Bcen2424_0430.
(5) N-(5'-Phospho-D-1'-ribulosylformimino)-5-amino-1-(5''-phospho-D-ribosyl)-4-imidazolecarboxamide => D-erythro-1-(Imidazol-4-yl)glycerol 3-phosphate. N-(5'-Phospho-D-1'-ribulosylformimino)-5-amino-1-(5''-phospho-D-ribosyl)-4-imidazolecarboxamide + L-Glutamine <=> D-erythro-1-(Imidazol-4-yl)glycerol 3-phosphate + 1-(5'-Phosphoribosyl)-5-amino-4-imidazolecarboxamide + L-Glutamate (R04558, EC 4.3.2.10). Catalysed by imidazole glycerol-phosphate synthase subunit HisF: Bcen2424_0431; imidazole glycerol-phosphate synthase subunit HisH: Bcen2424_0429.
(6) D-erythro-1-(Imidazol-4-yl)glycerol 3-phosphate => 3-(Imidazol-4-yl)-2-oxopropyl phosphate. D-erythro-1-(Imidazol-4-yl)glycerol 3-phosphate <=> 3-(Imidazol-4-yl)-2-oxopropyl phosphate + H2O (R03457, EC 4.2.1.19). Catalysed by imidazoleglycerol-phosphate dehydratase: Bcen2424_0427.
(7) 3-(Imidazol-4-yl)-2-oxopropyl phosphate <=> L-Histidinol phosphate. L-Histidinol phosphate + 2-Oxoglutarate <=> 3-(Imidazol-4-yl)-2-oxopropyl phosphate + L-Glutamate (R03243, EC 2.6.1.9). Catalysed by histidinol-phosphate aminotransferase: Bcen2424_0426, Bcen2424_2805.
(8) L-Histidinol phosphate => L-Histidinol. Reaction R03013. No gene is listed for this step.
(9) L-Histidinol => L-Histidinal. L-Histidinol + NAD+ <=> L-Histidinal + NADH + H+ (R03012, EC 1.1.1.23). Catalysed by histidinol dehydrogenase: Bcen2424_0425.
(10) L-Histidinal => L-Histidine. L-Histidinal + H2O + NAD+ <=> L-Histidine + NADH + H+ (R01163, EC 1.1.1.23). Catalysed by histidinol dehydrogenase: Bcen2424_0425.

[Reaction sequence 2]
(1) L-Histidine => Urocanate. L-Histidine <=> Urocanate + Ammonia (R01168, EC 4.3.1.3). Catalysed by histidine ammonia-lyase: Bcen2424_2172, Bcen2424_6111.
(2) Urocanate => 4-Imidazolone-5-propanoate. 4-Imidazolone-5-propanoate <=> Urocanate + H2O (R02914, EC 4.2.1.49). Catalysed by urocanate hydratase: Bcen2424_2170.
(3) 4-Imidazolone-5-propanoate => N-Formimino-L-glutamate. 4-Imidazolone-5-propanoate + H2O <=> N-Formimino-L-glutamate (R02288, EC 3.5.2.7). Catalysed by imidazolonepropionase: Bcen2424_2168.
(4) N-Formimino-L-glutamate => N-Formyl-L-glutamate. N-Formimino-L-glutamate + H2O <=> N-Formyl-L-glutamate + Ammonia (R02286, EC 3.5.3.13). Catalysed by formimidoylglutamate deiminase: Bcen2424_2167.
(5) N-Formyl-L-glutamate => L-Glutamate. N-Formyl-L-glutamate + H2O <=> Formate + L-Glutamate (R00525, EC 3.5.1.68). Catalysed by N-formylglutamate deformylase: Bcen2424_2166.

[Further reactions]
* L-Histidine => Hercynine. L-Histidine + 3 S-Adenosyl-L-methionine + H+ <=> Hercynine + 3 S-Adenosyl-L-homocysteine (R01169, EC 2.1.1.44). Catalysed by L-histidine Nalpha-methyltransferase: Bcen2424_0023.
* Imidazole-4-acetaldehyde => Imidazole-4-acetate. Imidazole-4-acetaldehyde + NAD+ + H2O <=> Imidazole-4-acetate + NADH + H+ (R04065, EC 1.2.1.3). Catalysed by aldehyde dehydrogenase (NAD+): Bcen2424_5904, Bcen2424_2418, Bcen2424_1758, Bcen2424_6094, Bcen2424_3431, Bcen2424_4655, Bcen2424_6671.
* N-Methylhistamine => Methylimidazole acetaldehyde. N-Methylhistamine + H2O + Oxygen <=> Methylimidazole acetaldehyde + Ammonia + Hydrogen peroxide (R04674, EC 1.4.3.4). Catalysed by monoamine oxidase: amine oxidase (Bcen2424_5812), Bcen2424_5823.

Name of this pathway: Histidine metabolism - Burkholderia cenocepacia HI2424
KEGG pathway bch00340
Class: Metabolism > Amino acid metabolism

[Modules complete in this genome]
* Histidine biosynthesis, PRPP => histidine (M00026)
* Histidine degradation, histidine => N-formiminoglutamate => glutamate (M00045)
